blankName (saracardoso/Metabolic_Models): Transport reactions (part 9 of 21)
Organism: Homo sapiens
4034 reactions and 586 genes.

- (13Z,16Z)-docosadienoic acid [cytosol] + ATP [cytosol] + H2O [cytosol] => (13Z,16Z)-docosadienoic acid [extracellular] + ADP [cytosol] + H+ [cytosol] + Pi [cytosol]. MAR00435, encoded by ABCA1.
- (4Z,7Z,10Z,13Z,16Z)-DPA [extracellular] => (4Z,7Z,10Z,13Z,16Z)-DPA [cytosol]. MAR00424, encoded by SLC27A6 or FABP3 or SLC27A1 or CD36 or SLC27A3 or FABP2 or FABP1 or FABP7 or FABP5 or SLC27A4 or FABP6 or FABP4 or FABP12 or FABP9. Closed in the default model.
- (4Z,7Z,10Z,13Z,16Z)-DPA [cytosol] + ATP [cytosol] + H2O [cytosol] => (4Z,7Z,10Z,13Z,16Z)-DPA [extracellular] + ADP [cytosol] + H+ [cytosol] + Pi [cytosol]. MAR00427, encoded by ABCA1. Closed in the default model.
- (6Z,9Z)-octadecadienoic acid [extracellular] => (6Z,9Z)-octadecadienoic acid [cytosol]. MAR00274, encoded by SLC27A6 or FABP3 or SLC27A1 or CD36 or SLC27A3 or FABP2 or FABP1 or FABP7 or FABP5 or SLC27A4 or FABP6 or FABP4 or FABP12 or FABP9. Closed in the default model.
- (6Z,9Z)-octadecadienoic acid [cytosol] + ATP [cytosol] + H2O [cytosol] => (6Z,9Z)-octadecadienoic acid [extracellular] + ADP [cytosol] + H+ [cytosol] + Pi [cytosol]. MAR00277, encoded by ABCA1. Closed in the default model.
- (6Z,9Z,12Z,15Z,18Z)-TPA [extracellular] => (6Z,9Z,12Z,15Z,18Z)-TPA [cytosol]. MAR00420, encoded by SLC27A6 or FABP3 or SLC27A1 or CD36 or SLC27A3 or FABP2 or FABP1 or FABP7 or FABP5 or SLC27A4 or FABP6 or FABP4 or FABP12 or FABP9.
- (6Z,9Z,12Z,15Z,18Z)-TPA [cytosol] + ATP [cytosol] + H2O [cytosol] => (6Z,9Z,12Z,15Z,18Z)-TPA [extracellular] + ADP [cytosol] + H+ [cytosol] + Pi [cytosol]. MAR00423, encoded by ABCA1. Closed in the default model.
- (6Z,9Z,12Z,15Z,18Z,21Z)-THA [extracellular] => (6Z,9Z,12Z,15Z,18Z,21Z)-THA [cytosol]. MAR00372, encoded by SLC27A6 or FABP3 or SLC27A1 or CD36 or SLC27A3 or FABP2 or FABP1 or FABP7 or FABP5 or SLC27A4 or FABP6 or FABP4 or FABP12 or FABP9.
- (6Z,9Z,12Z,15Z,18Z,21Z)-THA [cytosol] + ATP [cytosol] + H2O [cytosol] => (6Z,9Z,12Z,15Z,18Z,21Z)-THA [extracellular] + ADP [cytosol] + H+ [cytosol] + Pi [cytosol]. MAR00375, encoded by ABCA1. Closed in the default model.
- (7Z)-octadecenoic acid [extracellular] => (7Z)-octadecenoic acid [cytosol]. MAR00270, encoded by SLC27A6 or FABP3 or SLC27A1 or CD36 or SLC27A3 or FABP2 or FABP1 or FABP7 or FABP5 or SLC27A4 or FABP6 or FABP4 or FABP12 or FABP9. Closed in the default model.
- (7Z)-octadecenoic acid [cytosol] + ATP [cytosol] + H2O [cytosol] => (7Z)-octadecenoic acid [extracellular] + ADP [cytosol] + H+ [cytosol] + Pi [cytosol]. MAR00273, encoded by ABCA1. Closed in the default model.
- (7Z)-tetradecenoic acid [extracellular] => (7Z)-tetradecenoic acid [cytosol]. MAR00203, encoded by SLC27A6 or FABP3 or SLC27A1 or CD36 or SLC27A3 or FABP2 or FABP1 or FABP7 or FABP5 or SLC27A4 or FABP6 or FABP4 or FABP12 or FABP9. Closed in the default model.
- (7Z)-tetradecenoic acid [cytosol] + ATP [cytosol] + H2O [cytosol] => (7Z)-tetradecenoic acid [extracellular] + ADP [cytosol] + H+ [cytosol] + Pi [cytosol]. MAR00207, encoded by ABCA1. Closed in the default model.
- (9E)-tetradecenoic acid [extracellular] => (9E)-tetradecenoic acid [cytosol]. MAR00199, encoded by SLC27A6 or FABP3 or SLC27A1 or CD36 or SLC27A3 or FABP2 or FABP1 or FABP7 or FABP5 or SLC27A4 or FABP6 or FABP4 or FABP12 or FABP9. Closed in the default model.
- (9E)-tetradecenoic acid [cytosol] + ATP [cytosol] + H2O [cytosol] => (9E)-tetradecenoic acid [extracellular] + ADP [cytosol] + H+ [cytosol] + Pi [cytosol]. MAR00202, encoded by ABCA1. Closed in the default model.
- (9Z,12Z,15Z,18Z)-TTA [extracellular] => (9Z,12Z,15Z,18Z)-TTA [cytosol]. MAR00416, encoded by SLC27A6 or FABP3 or SLC27A1 or CD36 or SLC27A3 or FABP2 or FABP1 or FABP7 or FABP5 or SLC27A4 or FABP6 or FABP4 or FABP12 or FABP9.
- (9Z,12Z,15Z,18Z)-TTA [cytosol] + ATP [cytosol] + H2O [cytosol] => (9Z,12Z,15Z,18Z)-TTA [extracellular] + ADP [cytosol] + H+ [cytosol] + Pi [cytosol]. MAR00419, encoded by ABCA1. Closed in the default model.
- (9Z,12Z,15Z,18Z,21Z)-TPA [extracellular] => (9Z,12Z,15Z,18Z,21Z)-TPA [cytosol]. MAR00368, encoded by SLC27A6 or FABP3 or SLC27A1 or CD36 or SLC27A3 or FABP2 or FABP1 or FABP7 or FABP5 or SLC27A4 or FABP6 or FABP4 or FABP12 or FABP9.
- (9Z,12Z,15Z,18Z,21Z)-TPA [cytosol] + ATP [cytosol] + H2O [cytosol] => (9Z,12Z,15Z,18Z,21Z)-TPA [extracellular] + ADP [cytosol] + H+ [cytosol] + Pi [cytosol]. MAR00371, encoded by ABCA1. Closed in the default model.
- 10,13,16,19-docosatetraenoic acid [extracellular] => 10,13,16,19-docosatetraenoic acid [cytosol]. MAR00388, encoded by SLC27A6 or FABP3 or SLC27A1 or CD36 or SLC27A3 or FABP2 or FABP1 or FABP7 or FABP5 or SLC27A4 or FABP6 or FABP4 or FABP12 or FABP9.
- 10,13,16,19-docosatetraenoic acid [cytosol] + ATP [cytosol] + H2O [cytosol] => 10,13,16,19-docosatetraenoic acid [extracellular] + ADP [cytosol] + H+ [cytosol] + Pi [cytosol]. MAR00391, encoded by ABCA1. Closed in the default model.
- 10,13,16-docosatriynoic acid [extracellular] => 10,13,16-docosatriynoic acid [cytosol]. MAR00436, encoded by SLC27A6 or FABP3 or SLC27A1 or CD36 or SLC27A3 or FABP2 or FABP1 or FABP7 or FABP5 or SLC27A4 or FABP6 or FABP4 or FABP12 or FABP9. Closed in the default model.
- 10,13,16-docosatriynoic acid [cytosol] + ATP [cytosol] + H2O [cytosol] => 10,13,16-docosatriynoic acid [extracellular] + ADP [cytosol] + H+ [cytosol] + Pi [cytosol]. MAR00439, encoded by ABCA1.
- 12,15,18,21-tetracosatetraenoic acid [extracellular] => 12,15,18,21-tetracosatetraenoic acid [cytosol]. MAR00392, encoded by SLC27A6 or FABP3 or SLC27A1 or CD36 or SLC27A3 or FABP2 or FABP1 or FABP7 or FABP5 or SLC27A4 or FABP6 or FABP4 or FABP12 or FABP9. Closed in the default model.
- 12,15,18,21-tetracosatetraenoic acid [cytosol] + ATP [cytosol] + H2O [cytosol] => 12,15,18,21-tetracosatetraenoic acid [extracellular] + ADP [cytosol] + H+ [cytosol] + Pi [cytosol]. MAR00395, encoded by ABCA1.
- 13,16,19-docosatrienoic acid [extracellular] => 13,16,19-docosatrienoic acid [cytosol]. MAR00384, encoded by SLC27A6 or FABP3 or SLC27A1 or CD36 or SLC27A3 or FABP2 or FABP1 or FABP7 or FABP5 or SLC27A4 or FABP6 or FABP4 or FABP12 or FABP9. Closed in the default model.
- 13,16,19-docosatrienoic acid [cytosol] + ATP [cytosol] + H2O [cytosol] => 13,16,19-docosatrienoic acid [extracellular] + ADP [cytosol] + H+ [cytosol] + Pi [cytosol]. MAR00387, encoded by ABCA1.
- 7-palmitoleic acid [extracellular] => 7-palmitoleic acid [cytosol]. MAR00232, encoded by SLC27A6 or FABP3 or SLC27A1 or CD36 or SLC27A3 or FABP2 or FABP1 or FABP7 or FABP5 or SLC27A4 or FABP6 or FABP4 or FABP12 or FABP9. Closed in the default model.
- 7-palmitoleic acid [cytosol] + ATP [cytosol] + H2O [cytosol] => 7-palmitoleic acid [extracellular] + ADP [cytosol] + H+ [cytosol] + Pi [cytosol]. MAR00235, encoded by ABCA1. Closed in the default model.
- 8,11-eicosadienoic acid [extracellular] => 8,11-eicosadienoic acid [cytosol]. MAR00300, encoded by SLC27A6 or FABP3 or SLC27A1 or CD36 or SLC27A3 or FABP2 or FABP1 or FABP7 or FABP5 or SLC27A4 or FABP6 or FABP4 or FABP12 or FABP9. Closed in the default model.
- 8,11-eicosadienoic acid [cytosol] + ATP [cytosol] + H2O [cytosol] => 8,11-eicosadienoic acid [extracellular] + ADP [cytosol] + H+ [cytosol] + Pi [cytosol]. MAR00303, encoded by ABCA1. Closed in the default model.
- 9-eicosenoic acid [extracellular] => 9-eicosenoic acid [cytosol]. MAR00296, encoded by SLC27A6 or FABP3 or SLC27A1 or CD36 or SLC27A3 or FABP2 or FABP1 or FABP7 or FABP5 or SLC27A4 or FABP6 or FABP4 or FABP12 or FABP9.
- 9-eicosenoic acid [cytosol] + ATP [cytosol] + H2O [cytosol] => 9-eicosenoic acid [extracellular] + ADP [cytosol] + H+ [cytosol] + Pi [cytosol]. MAR00299, encoded by ABCA1. Closed in the default model.
- 9-heptadecylenic acid [extracellular] => 9-heptadecylenic acid [cytosol]. MAR00244, encoded by SLC27A6 or FABP3 or SLC27A1 or CD36 or SLC27A3 or FABP2 or FABP1 or FABP7 or FABP5 or SLC27A4 or FABP6 or FABP4 or FABP12 or FABP9. Closed in the default model.
- 9-heptadecylenic acid [cytosol] + ATP [cytosol] + H2O [cytosol] => 9-heptadecylenic acid [extracellular] + ADP [cytosol] + H+ [cytosol] + Pi [cytosol]. MAR00247, encoded by ABCA1. Closed in the default model.
- adrenic acid [extracellular] => adrenic acid [cytosol]. MAR00412, encoded by SLC27A6 or FABP3 or SLC27A1 or CD36 or SLC27A3 or FABP2 or FABP1 or FABP7 or FABP5 or SLC27A4 or FABP6 or FABP4 or FABP12 or FABP9.
- adrenic acid [cytosol] + ATP [cytosol] + H2O [cytosol] => ADP [cytosol] + adrenic acid [extracellular] + H+ [cytosol] + Pi [cytosol]. MAR00415, encoded by ABCA1. Closed in the default model.
- adrenic acid [extracellular] + Na+ [extracellular] => adrenic acid [cytosol] + Na+ [cytosol]. MAR08944 (EC 6.2.1.-), encoded by SLC27A6 or SLC27A1 or SLC27A3 or SLC27A4. Closed in the default model.
- behenic acid [extracellular] => behenic acid [cytosol]. MAR00312, encoded by SLC27A6 or FABP3 or SLC27A1 or CD36 or SLC27A3 or FABP2 or FABP1 or FABP7 or FABP5 or SLC27A4 or FABP6 or FABP4 or FABP12 or FABP9.
- ATP [cytosol] + behenic acid [cytosol] + H2O [cytosol] => ADP [cytosol] + behenic acid [extracellular] + H+ [cytosol] + Pi [cytosol]. MAR00317, encoded by ABCA1. Closed in the default model.
- cerotic acid [extracellular] => cerotic acid [cytosol]. MAR00340, encoded by SLC27A6 or FABP3 or SLC27A1 or CD36 or SLC27A3 or FABP2 or FABP1 or FABP7 or FABP5 or SLC27A4 or FABP6 or FABP4 or FABP12 or FABP9.
- ATP [cytosol] + cerotic acid [cytosol] + H2O [cytosol] => ADP [cytosol] + cerotic acid [extracellular] + H+ [cytosol] + Pi [cytosol]. MAR00343, encoded by ABCA1. Closed in the default model.
- cis-cetoleic acid [extracellular] => cis-cetoleic acid [cytosol]. MAR00322, encoded by SLC27A6 or FABP3 or SLC27A1 or CD36 or SLC27A3 or FABP2 or FABP1 or FABP7 or FABP5 or SLC27A4 or FABP6 or FABP4 or FABP12 or FABP9. Closed in the default model.
- ATP [cytosol] + cis-cetoleic acid [cytosol] + H2O [cytosol] => ADP [cytosol] + cis-cetoleic acid [extracellular] + H+ [cytosol] + Pi [cytosol]. MAR00325, encoded by ABCA1.
- cis-erucic acid [extracellular] => cis-erucic acid [cytosol]. MAR00318, encoded by SLC27A6 or FABP3 or SLC27A1 or CD36 or SLC27A3 or FABP2 or FABP1 or FABP7 or FABP5 or SLC27A4 or FABP6 or FABP4 or FABP12 or FABP9.
- ATP [cytosol] + cis-erucic acid [cytosol] + H2O [cytosol] => ADP [cytosol] + cis-erucic acid [extracellular] + H+ [cytosol] + Pi [cytosol]. MAR00321, encoded by ABCA1. Closed in the default model.
- cis-gondoic acid [extracellular] => cis-gondoic acid [cytosol]. MAR00292, encoded by SLC27A6 or FABP3 or SLC27A1 or CD36 or SLC27A3 or FABP2 or FABP1 or FABP7 or FABP5 or SLC27A4 or FABP6 or FABP4 or FABP12 or FABP9.
- ATP [cytosol] + cis-gondoic acid [cytosol] + H2O [cytosol] => ADP [cytosol] + cis-gondoic acid [extracellular] + H+ [cytosol] + Pi [cytosol]. MAR00295, encoded by ABCA1. Closed in the default model.
- ATP [cytosol] + cis-gondoic acid [extracellular] + H2O [cytosol] => ADP [cytosol] + cis-gondoic acid [cytosol] + H+ [cytosol] + Pi [cytosol]. Transport of 11-Cis-Eicosenoate, Active, encoded by SLC27A5 or SLC27A6 or SLC27A1 or SLC27A2 or SLC27A3 or SLC27A4. PMID 16868315, 17901542, 16357361, 17495600. Closed in the default model.
- cis-vaccenic acid [extracellular] => cis-vaccenic acid [cytosol]. MAR00258, encoded by SLC27A6 or FABP3 or SLC27A1 or CD36 or SLC27A3 or FABP2 or FABP1 or FABP7 or FABP5 or SLC27A4 or FABP6 or FABP4 or FABP12 or FABP9. Closed in the default model.
- ATP [cytosol] + cis-vaccenic acid [cytosol] + H2O [cytosol] => ADP [cytosol] + cis-vaccenic acid [extracellular] + H+ [cytosol] + Pi [cytosol]. MAR00261, encoded by ABCA1.
- DHA [extracellular] => DHA [cytosol]. MAR00376, encoded by SLC27A6 or FABP3 or SLC27A1 or CD36 or SLC27A3 or FABP2 or FABP1 or FABP7 or FABP5 or SLC27A4 or FABP6 or FABP4 or FABP12 or FABP9. Closed in the default model.
- ATP [cytosol] + DHA [cytosol] + H2O [cytosol] => ADP [cytosol] + DHA [extracellular] + H+ [cytosol] + Pi [cytosol]. MAR00379, encoded by ABCA1.
- DHA [extracellular] + Na+ [extracellular] => DHA [cytosol] + Na+ [cytosol]. MAR08945 (EC 6.2.1.-), encoded by SLC27A6 or SLC27A1 or SLC27A3 or SLC27A4. Closed in the default model.
- DPA [extracellular] => DPA [cytosol]. MAR00364, encoded by SLC27A6 or FABP3 or SLC27A1 or CD36 or SLC27A3 or FABP2 or FABP1 or FABP7 or FABP5 or SLC27A4 or FABP6 or FABP4 or FABP12 or FABP9.
- ATP [cytosol] + DPA [cytosol] + H2O [cytosol] => ADP [cytosol] + DPA [extracellular] + H+ [cytosol] + Pi [cytosol]. MAR00367, encoded by ABCA1. Closed in the default model.
- eicosanoate [extracellular] => eicosanoate [cytosol]. MAR00282, encoded by SLC27A6 or FABP3 or SLC27A1 or CD36 or SLC27A3 or FABP2 or FABP1 or FABP7 or FABP5 or SLC27A4 or FABP6 or FABP4 or FABP12 or FABP9. Closed in the default model.
- ATP [cytosol] + eicosanoate [cytosol] + H2O [cytosol] => ADP [cytosol] + eicosanoate [extracellular] + H+ [cytosol] + Pi [cytosol]. MAR00287, encoded by ABCA1.
- eicosanoate [extracellular] + Na+ [extracellular] => eicosanoate [cytosol] + Na+ [cytosol]. MAR08942 (EC 6.2.1.-), encoded by SLC27A6 or SLC27A1 or SLC27A3 or SLC27A4. Closed in the default model.
- ATP [cytosol] + CoA [cytosol] + eicosanoate [extracellular] => AMP [cytosol] + eicosanoyl-CoA [cytosol] + PPi [cytosol]. Uptake of Arachidate, no gene assigned. PMID 10518211, 20086080, 12856180, 26635907. Closed in the default model.
- eicosanoyl-CoA [cytosol] <=> eicosanoyl-CoA [peroxisome]. Fatty Acid Intracellular Transport, no gene assigned.
- elaidate [extracellular] => elaidate [cytosol]. MAR00266, encoded by SLC27A6 or FABP3 or SLC27A1 or CD36 or SLC27A3 or FABP2 or FABP1 or FABP7 or FABP5 or SLC27A4 or FABP6 or FABP4 or FABP12 or FABP9. PMID 12856180, 12883891, 11023036, 1554704, 18021224, 4553030, 793184, 8725559, 8781017, 12739169. Closed in the default model.
- ATP [cytosol] + elaidate [cytosol] + H2O [cytosol] => ADP [cytosol] + elaidate [extracellular] + H+ [cytosol] + Pi [cytosol]. MAR00269, encoded by ABCA1. PMID 16858612.
- EPA [extracellular] => EPA [cytosol]. MAR00360, encoded by SLC27A6 or FABP3 or SLC27A1 or CD36 or SLC27A3 or FABP2 or FABP1 or FABP7 or FABP5 or SLC27A4 or FABP6 or FABP4 or FABP12 or FABP9.
- ATP [cytosol] + EPA [cytosol] + H2O [cytosol] => ADP [cytosol] + EPA [extracellular] + H+ [cytosol] + Pi [cytosol]. MAR00363, encoded by ABCA1. Closed in the default model.
- EPA [cytosol] <=> EPA [peroxisome]. MAR02575, no gene assigned.
- EPA [cytosol] <=> EPA [nucleus]. MAR02564, no gene assigned.
- EPA + H+ + NADPH + O2 => (18R)-HEPE + H2O + NADP+ in the cytosol. MAR02585 (EC 1.14.99.1), encoded by PTGS2 or PTGS1.
- (18R)-HEPE [cytosol] + ATP [cytosol] + H2O [cytosol] => ADP [cytosol] + H+ [cytosol] + Pi [cytosol] + (18R)-HEPE [extracellular]. Transport (ATP-Dependent) into Extracellular Space (EC 3.6.3.44), encoded by ABCC1 or ABCC4. PMID 18353444, 23945567.
- EPA [cytosol] <=> EPA [endoplasmic reticulum]. MAR02569, no gene assigned.
- henicosanoic acid [extracellular] => henicosanoic acid [cytosol]. MAR00308, encoded by SLC27A6 or FABP3 or SLC27A1 or CD36 or SLC27A3 or FABP2 or FABP1 or FABP7 or FABP5 or SLC27A4 or FABP6 or FABP4 or FABP12 or FABP9.
- ATP [cytosol] + H2O [cytosol] + henicosanoic acid [cytosol] => ADP [cytosol] + H+ [cytosol] + henicosanoic acid [extracellular] + Pi [cytosol]. MAR00311, encoded by ABCA1. Closed in the default model.
- lauric acid [extracellular] => lauric acid [cytosol]. MAR00187, encoded by SLC27A6 or FABP3 or SLC27A1 or CD36 or SLC27A3 or FABP2 or FABP1 or FABP7 or FABP5 or SLC27A4 or FABP6 or FABP4 or FABP12 or FABP9. PMID 12856180, 12883891, 11023036, 1554704, 18021224, 4553030, 793184, 8725559, 8781017, 12739169. Closed in the default model.
- ATP [cytosol] + H2O [cytosol] + lauric acid [cytosol] => ADP [cytosol] + H+ [cytosol] + lauric acid [extracellular] + Pi [cytosol]. MAR00190, encoded by CA12 or CA2 or CA9 or CA14 or CA6 or CA1 or NAE1 or CA3 or ABCA1 or AP1G1 or CA4 or CA7 or CA5B or CA5A or CA8 or CA13. PMID 16858612.
- lignocerate [extracellular] => lignocerate [cytosol]. MAR00330, encoded by SLC27A6 or FABP3 or SLC27A1 or CD36 or SLC27A3 or FABP2 or FABP1 or FABP7 or FABP5 or SLC27A4 or FABP6 or FABP4 or FABP12 or FABP9. PMID 12856180, 12883891, 11023036, 1554704, 18021224, 4553030, 793184, 8725559, 8781017, 12739169. Closed in the default model.
- ATP [cytosol] + H2O [cytosol] + lignocerate [cytosol] => ADP [cytosol] + H+ [cytosol] + lignocerate [extracellular] + Pi [cytosol]. MAR00335, encoded by ABCA1. PMID 16858612. Closed in the default model.
- lignocerate [extracellular] + Na+ [extracellular] => lignocerate [cytosol] + Na+ [cytosol]. MAR08946 (EC 6.2.1.-), encoded by SLC27A6 or SLC27A1 or SLC27A3 or SLC27A4. Closed in the default model.
- ATP [cytosol] + CoA [cytosol] + lignocerate [extracellular] => AMP [cytosol] + PPi [cytosol] + tetracosanoyl-CoA [cytosol]. Lignocerate Transport by FATP, encoded by SLC27A1 or SLC27A2.
- tetracosanoyl-CoA [cytosol] <=> tetracosanoyl-CoA [peroxisome]. MAR03019, encoded by ABCD1.
- ATP [cytosol] + H2O [cytosol] + tetracosanoyl-CoA [cytosol] => ADP [cytosol] + H+ [cytosol] + Pi [cytosol] + tetracosanoyl-CoA [peroxisome]. Transport of Lignocericyl Coenzyme A from Cytosol to Peroxisome., encoded by ABCD1 and ABCD2. PMID 17039367, 11248239, 18854420.
- linoleate [extracellular] => linoleate [cytosol]. MAR00396, encoded by SLC27A6 or FABP3 or SLC27A1 or CD36 or SLC27A3 or FABP2 or FABP1 or FABP7 or FABP5 or SLC27A4 or FABP6 or FABP4 or FABP12 or FABP9. PMID 12883891, 12856180, 11023036, 1554704, 18021224, 4553030, 793184, 8725559, 8781017, 12739169. Closed in the default model.
- ATP [cytosol] + H2O [cytosol] + linoleate [cytosol] => ADP [cytosol] + H+ [cytosol] + linoleate [extracellular] + Pi [cytosol]. MAR00399, encoded by ABCA1. PMID 16858612.
- ATP [cytosol] + CoA [cytosol] + linoleate [extracellular] => AMP [cytosol] + linoleoyl-CoA [cytosol] + PPi [cytosol]. Uptake of Linoleic Acid, encoded by SLC27A4. PMID 10518211, 20086080, 12856180, 26635907. Closed in the default model.
- ATP [cytosol] + H2O [cytosol] + linoleoyl-CoA [cytosol] => ADP [cytosol] + H+ [cytosol] + linoleoyl-CoA [peroxisome] + Pi [cytosol]. MAR03013, encoded by IDH3G or PDZD4 or ABCD1 or SLC6A8 or PNCK or DUSP9 or SSR4 or SRPK3 or BCAP31 or PLXNB3 or L1CAM. PMID 18619829.
- linoleoyl-CoA [cytosol] <=> linoleoyl-CoA [endoplasmic reticulum]. Transport Reaction (EC 2.3.1.15), no gene assigned. PMID 17466261.
- margaric acid [extracellular] => margaric acid [cytosol]. MAR00236, encoded by SLC27A6 or FABP3 or SLC27A1 or CD36 or SLC27A3 or FABP2 or FABP1 or FABP7 or FABP5 or SLC27A4 or FABP6 or FABP4 or FABP12 or FABP9.
- ATP [cytosol] + H2O [cytosol] + margaric acid [cytosol] => ADP [cytosol] + H+ [cytosol] + margaric acid [extracellular] + Pi [cytosol]. MAR00239, encoded by ABCA1. Closed in the default model.
- mead acid [extracellular] => mead acid [cytosol]. MAR00304, encoded by SLC27A6 or FABP3 or SLC27A1 or CD36 or SLC27A3 or FABP2 or FABP1 or FABP7 or FABP5 or SLC27A4 or FABP6 or FABP4 or FABP12 or FABP9. Closed in the default model.
- ATP [cytosol] + H2O [cytosol] + mead acid [cytosol] => ADP [cytosol] + H+ [cytosol] + mead acid [extracellular] + Pi [cytosol]. MAR00307, encoded by ABCA1.
- myristic acid [extracellular] => myristic acid [cytosol]. MAR00195, encoded by SLC27A6 or FABP3 or SLC27A1 or CD36 or SLC27A3 or FABP2 or FABP1 or FABP7 or FABP5 or SLC27A4 or FABP6 or FABP4 or FABP12 or FABP9. PMID 12856180, 12883891, 11023036, 1554704, 18021224, 4553030, 793184, 8725559, 8781017, 12739169. Closed in the default model.
- ATP [cytosol] + H2O [cytosol] + myristic acid [cytosol] => ADP [cytosol] + H+ [cytosol] + myristic acid [extracellular] + Pi [cytosol]. MAR00198, encoded by ABCA1. PMID 16858612. Closed in the default model.
- ATP [cytosol] + CoA [cytosol] + myristic acid [extracellular] => AMP [cytosol] + myristoyl-CoA [cytosol] + PPi [cytosol]. Uptake of Hexadecanoate, no gene assigned. PMID 10518211, 20086080, 12856180, 26635907.
- SMCFA-blood-pool => 0.125 butyrate + 0.125 decanoic acid + 0.125 heptylic acid + 0.125 hexanoic acid + 0.125 nonanoic acid + 0.125 octanoic acid + 0.125 undecylic acid + 0.125 valeric acid in the extracellular. MAR00017, no gene assigned. Closed in the default model.
- decanoic acid [extracellular] <=> decanoic acid [cytosol]. MAR00179, encoded by SLC27A6 or FABP3 or SLC27A1 or CD36 or SLC27A3 or FABP2 or FABP1 or FABP7 or FABP5 or SLC27A4 or FABP6 or FABP4 or FABP12 or FABP9. PMID 12856180, 12883891, 11023036, 1554704, 18021224, 4553030, 793184, 8725559, 8781017, 12739169.
- ATP [cytosol] + decanoic acid [cytosol] + H2O [cytosol] => ADP [cytosol] + decanoic acid [extracellular] + H+ [cytosol] + Pi [cytosol]. ATP-Binding Cassette (ABC) Tcdb:3.A.1.211.1 (EC 1.3.1.27), encoded by ABCA1. PMID 16858612. Closed in the default model.
- heptylic acid [extracellular] => heptylic acid [cytosol]. MAR00170, encoded by SLC27A6 or FABP3 or SLC27A1 or CD36 or SLC27A3 or FABP2 or FABP1 or FABP7 or FABP5 or SLC27A4 or FABP6 or FABP4 or FABP12 or FABP9. Closed in the default model.
- hexanoic acid [extracellular] <=> hexanoic acid [cytosol]. MAR00167, encoded by SLC27A6 or FABP3 or SLC27A1 or CD36 or SLC27A3 or FABP2 or FABP1 or FABP7 or FABP5 or SLC27A4 or FABP6 or FABP4 or FABP12 or FABP9.
- nonanoic acid [extracellular] => nonanoic acid [cytosol]. MAR00176, encoded by SLC27A6 or FABP3 or SLC27A1 or CD36 or SLC27A3 or FABP2 or FABP1 or FABP7 or FABP5 or SLC27A4 or FABP6 or FABP4 or FABP12 or FABP9. Closed in the default model.
- octanoic acid [extracellular] <=> octanoic acid [cytosol]. MAR00173, encoded by SLC27A6 or FABP3 or SLC27A1 or CD36 or SLC27A3 or FABP2 or FABP1 or FABP7 or FABP5 or SLC27A4 or FABP6 or FABP4 or FABP12 or FABP9.
- undecylic acid [extracellular] => undecylic acid [cytosol]. MAR00183, encoded by SLC27A6 or FABP3 or SLC27A1 or CD36 or SLC27A3 or FABP2 or FABP1 or FABP7 or FABP5 or SLC27A4 or FABP6 or FABP4 or FABP12 or FABP9. Closed in the default model.
- valeric acid [extracellular] <=> valeric acid [cytosol]. MAR00164, encoded by SLC27A6 or FABP3 or SLC27A1 or CD36 or SLC27A3 or FABP2 or FABP1 or FABP7 or FABP5 or SLC27A4 or FABP6 or FABP4 or FABP12 or FABP9.
- phytanic acid [extracellular] => phytanic acid [cytosol]. MAR00440, no gene assigned.
- phytanic acid [cytosol] => phytanic acid [peroxisome]. MAR03478, no gene assigned.
- ATP [cytosol] + bile-PC pool [cytosol] + H2O [cytosol] => ADP [cytosol] + bile-PC pool [extracellular] + H+ [cytosol] + Pi [cytosol]. MAR00470, encoded by ABCB4. PMID 12663868, 16622704, 17404808.
- glucosylceramide pool [cytosol] <=> glucosylceramide pool [extracellular]. MAR00770, encoded by GLTP.
- ATP [Golgi apparatus] + glucosylceramide pool [extracellular] + H2O [Golgi apparatus] => ADP [Golgi apparatus] + glucosylceramide pool [Golgi apparatus] + H+ [Golgi apparatus] + Pi [Golgi apparatus]. Endocytosis of Glucosylceramide, no gene assigned. Closed in the default model.
- glucosylceramide pool [cytosol] <=> glucosylceramide pool [Golgi apparatus]. MAR08146, encoded by CERT1.
- glucosylceramide pool [Golgi apparatus] => glucosylceramide pool [extracellular]. Vesicle Transport of Glucosylceramide from Golgi to Extracellular, no gene assigned.
- ATP [lysosome] + glucosylceramide pool [extracellular] + H2O [lysosome] => ADP [lysosome] + glucosylceramide pool [lysosome] + H+ [lysosome] + Pi [lysosome]. Endocytosis of Glucosylceramide, no gene assigned. Closed in the default model.
- glucosylceramide pool [cytosol] <=> glucosylceramide pool [lysosome]. MAR00769, no gene assigned.
- sphingosine-1-phosphate [cytosol] <=> sphingosine-1-phosphate [extracellular]. MAR00782, no gene assigned.
- D-lactate [extracellular] + H+ [extracellular] => D-lactate [cytosol] + H+ [cytosol]. MAR03858, encoded by SLC16A8 or SLC16A6 or SLC16A7 or SLC16A3 or SLC16A1 or SLC16A4 or SLC16A5.
- D-lactate [cytosol] + H+ [cytosol] <=> D-lactate [mitochondria] + H+ [mitochondria]. MAR08513, encoded by SLC16A1.
- O2- [cytosol] <=> O2- [extracellular]. MAR03959, no gene assigned.
- ATP + H2O => ADP + H+ + Pi in the cytosol. MAR03964, no gene assigned. Closed in the default model.
- pyridoxal [cytosol] <=> pyridoxal [extracellular]. MAR04062, no gene assigned. PMID 14977409, 4469603.
- pyridoxal-phosphate [cytosol] <=> pyridoxal-phosphate [extracellular]. MAR04063, no gene assigned. PMID 14977409.
- xanthurenate [cytosol] <=> xanthurenate [extracellular]. MAR04249, no gene assigned. PMID 18124509, 6027578.
- methylimidazoleacetic acid [cytosol] <=> methylimidazoleacetic acid [extracellular]. MAR04432, no gene assigned.
- adenine [cytosol] => adenine [extracellular]. MAR04847, encoded by SLC29A2. PMID 12838422, 168203, 3728675, 8438778, 12006583, 14747464, 16595656, 17187757, 17279066, 6778226, 7479738, 7419607, 1260500. Closed in the default model.
- hypoxanthine [cytosol] <=> hypoxanthine [extracellular]. MAR04848, encoded by SLC29A2. PMID 12838422, 168203, 3728675, 8438778, 12006583, 14747464, 16595656, 17187757, 17279066, 6778226, 7479738, 7419607, 1260500.
- NH3 [cytosol] => NH3 [extracellular]. MAR04873, encoded by RHAG. PMID 3888072. Closed in the default model.
- uracil [cytosol] <=> uracil [extracellular]. MAR04882, encoded by SLC29A2. PMID 12838422, 168203, 3728675, 8438778, 12006583, 14747464, 16595656, 17187757, 17279066, 6778226, 7479738, 7419607, 1260500.
- H2O [cytosol] => H2O [extracellular]. MAR04885, encoded by AQP6 or SLC5A1 or AQP8 or AQP10 or AQP5 or AQP7 or AQP3 or AQP2 or AQP4 or AQP1 or AQP7B. PMID 3888072, 4684694. Closed in the default model.
- O2 [cytosol] <=> O2 [extracellular]. MAR04896, no gene assigned.
- 3 Na+ [extracellular] + Pi [extracellular] => 3 Na+ [cytosol] + Pi [cytosol]. MAR04910, encoded by SLC17A2 or SLC17A3 or SLC17A1 or SLC34A1 or SLC17A4 or SLC34A2. PMID 12750889, 12759754, 12806205, 12811560. Closed in the default model.
- 3 Na+ [extracellular] + 2 Pi [extracellular] => 3 Na+ [cytosol] + 2 Pi [cytosol]. MAR04911, encoded by SLC20A1 or SLC20A2. Closed in the default model.
- 2 Na+ [extracellular] + Pi [extracellular] => 2 Na+ [cytosol] + Pi [cytosol]. MAR04912, encoded by SLC20A1 or SLC20A2 or SLC34A3. Closed in the default model.
- CO2 [cytosol] <=> CO2 [extracellular]. MAR04919, no gene assigned. PMID 3888072, 911815.
- 3 Na+ [extracellular] + succinate [extracellular] => 3 Na+ [cytosol] + succinate [cytosol]. MAR04938, encoded by SLC13A3. PMID 12739168, 12915942. Closed in the default model.
- 2 Na+ [extracellular] + succinate [extracellular] => 2 Na+ [cytosol] + succinate [cytosol]. MAR04939, encoded by SLC13A2. Closed in the default model.
- UTP [cytosol] <=> UTP [extracellular]. MAR04947, no gene assigned. PMID 179827, 9305892.
- acetaldehyde [cytosol] <=> acetaldehyde [extracellular]. MAR04948, no gene assigned.
- urea [cytosol] => urea [extracellular]. MAR04949, encoded by AQP9 or SLC14A2 or SLC14A1. PMID 10505683, 10747366, 11546670, 12571750, 12856182, 8514890, 9124577. Closed in the default model.
- H2O [cytosol] + urea [cytosol] <=> H2O [extracellular] + urea [extracellular]. MAR08861, encoded by SLC14A2 or SLC14A1.
- nicotinamide [cytosol] <=> nicotinamide [extracellular]. MAR04969, no gene assigned. PMID 17928533.
- thymine [cytosol] => thymine [extracellular]. MAR04980, encoded by SLC29A2. PMID 12838422, 168203, 3728675, 8438778, 12006583, 14747464, 16595656, 17187757, 17279066, 6778226, 7479738, 7419607, 1260500. Closed in the default model.
- guanine [cytosol] => guanine [extracellular]. MAR04985, encoded by SLC29A2. PMID 12838422, 168203, 3728675, 8438778, 12006583, 14747464, 16595656, 17187757, 17279066, 6778226, 7479738, 7419607, 1260500. Closed in the default model.
- H2S [cytosol] <=> H2S [extracellular]. MAR04990, no gene assigned.
- pyridoxine [cytosol] <=> pyridoxine [extracellular]. MAR04993, no gene assigned. PMID 14977409.
- spermidine [cytosol] <=> spermidine [extracellular]. MAR04994, encoded by SLC22A1. PMID 1526979.
- glucosamine [extracellular] => glucosamine [cytosol]. MAR04996, encoded by SLC2A1 or SLC2A2 or SLC2A4. PMID 12750891.
- ethanol [cytosol] <=> ethanol [extracellular]. MAR05000, no gene assigned.
- ribitol [cytosol] <=> ribitol [extracellular]. MAR05002, no gene assigned. PMID 15234337.
- bilirubin [extracellular] + Na+ [extracellular] => bilirubin [cytosol] + Na+ [cytosol]. MAR05005, encoded by CP. PMID 11023036, 1554704, 18021224, 4553030, 8725559. Closed in the default model.
- NO [cytosol] <=> NO [extracellular]. MAR05009, no gene assigned.
- pyridoxamine [cytosol] <=> pyridoxamine [extracellular]. MAR05010, no gene assigned. PMID 14977409.
- methylglyoxal [cytosol] <=> methylglyoxal [extracellular]. MAR05011, no gene assigned.
- D-3-amino-isobutanoate [cytosol] => D-3-amino-isobutanoate [extracellular]. MAR05020, no gene assigned.
- NH4+ [cytosol] => NH4+ [extracellular]. MAR05023, encoded by RHAG. Closed in the default model.
- albumin [cytosol] => albumin [extracellular]. MAR05198, no gene assigned. PMID 15843442, 2396980, 3578517, 9160046. Closed in the default model.
- albumin [extracellular] => albumin [lysosome]. MAR05197, no gene assigned. PMID 15843442, 2396980, 3578517, 9160046. Closed in the default model.
- antichymotrypsin [cytosol] => antichymotrypsin [extracellular]. MAR05200, no gene assigned. Closed in the default model.
- antichymotrypsin [extracellular] => antichymotrypsin [lysosome]. MAR05199, no gene assigned. Closed in the default model.
- antitrypsin [cytosol] => antitrypsin [extracellular]. MAR05202, no gene assigned. PMID 12023832, 15843442, 2396980, 3578517, 7544533, 9160046. Closed in the default model.
- antitrypsin [extracellular] => antitrypsin [lysosome]. MAR05201, no gene assigned. PMID 12023832, 15843442, 2396980, 3578517, 7544533, 9160046. Closed in the default model.
- apoA1 [cytosol] => apoA1 [extracellular]. MAR05206, no gene assigned. PMID 15976321, 16680030. Closed in the default model.
- apoA1 [extracellular] => apoA1 [lysosome]. MAR05204, no gene assigned. PMID 12006608. Closed in the default model.
- fibrinogen [cytosol] => fibrinogen [extracellular]. MAR05213, no gene assigned. PMID 10766195, 11460506, 18676163, 2695254. Closed in the default model.
- fibrinogen [extracellular] => fibrinogen [lysosome]. MAR05212, no gene assigned. PMID 10766195, 11460506, 18676163, 2695254. Closed in the default model.
- haptoglobin [cytosol] => haptoglobin [extracellular]. MAR05215, no gene assigned. Closed in the default model.
- haptoglobin [extracellular] => haptoglobin [lysosome]. MAR05214, no gene assigned. Closed in the default model.
- plasminogen [cytosol] => plasminogen [extracellular]. MAR05216, no gene assigned. Closed in the default model.
- plasminogen [extracellular] => plasminogen [lysosome]. MAR05217, no gene assigned.
- prothrombin [cytosol] => prothrombin [extracellular]. MAR05219, no gene assigned. Closed in the default model.
- prothrombin [extracellular] => prothrombin [lysosome]. MAR05218, no gene assigned. Closed in the default model.
- MAM00186c [cytosol] <=> MAM00186s [extracellular]. MAR05221, no gene assigned.
- MAM00186s [extracellular] => MAM00186l [lysosome]. MAR05220, no gene assigned. Closed in the default model.
- LPL [cytosol] => LPL [extracellular]. MAR05231, no gene assigned. Closed in the default model.
- HDL remnant [extracellular] => HDL remnant [lysosome]. MAR05232, no gene assigned. Closed in the default model.
- HDL [endoplasmic reticulum] => HDL [extracellular]. MAR05236, no gene assigned. Closed in the default model.
- LDL remnant [extracellular] => LDL remnant [lysosome]. MAR05237, no gene assigned.
- LDL [endoplasmic reticulum] => LDL [extracellular]. MAR05240, no gene assigned. Closed in the default model.
- chylomicron remnant [extracellular] => chylomicron remnant [lysosome]. MAR05246, encoded by LDLR. Closed in the default model.
- ATP [cytosol] + H2O [cytosol] + K+ [extracellular] + Na+ [cytosol] => ADP [cytosol] + H+ [cytosol] + K+ [cytosol] + Na+ [extracellular] + Pi [cytosol]. MAR05295 (EC 3.6.3.9), encoded by (ATP1B4 and FXYD2 and ATP1A1) or (ATP1A2 and ATP1B2 and FXYD2) or (ATP1A2 and ATP1B3 and FXYD2) or (ATP1B4 and ATP1A3 and FXYD2) or (ATP1A3 and FXYD2 and ATP1B1) or (ATP1A3 and ATP1B2 and FXYD2) or (ATP1B3 and ATP1A3 and FXYD2) or (ATP1B4 and ATP1A4 and FXYD2) or (ATP1A4 and FXYD2 and ATP1B1) or (ATP1B2 and ATP1A4 and FXYD2) or (ATP1B3 and ATP1A4 and FXYD2) or (FXYD2 and ATP1B1 and ATP1A1) or (ATP1B2 and FXYD2 and ATP1A1) or (ATP1B3 and FXYD2 and ATP1A1) or (ATP1A2 and ATP1B4 and FXYD2) or (ATP1A2 and FXYD2 and ATP1B1). PMID 2835623, 6258180. Closed in the default model.
- methanol [cytosol] <=> methanol [extracellular]. MAR05296, no gene assigned.
- ATP [cytosol] <=> ATP [extracellular]. MAR05303, no gene assigned. PMID 10913128, 11147574, 11557556, 12269403, 14613890, 15210701, 15958381, 17124168, 179827, 18697206, 3031070, 3244197, 9305892.
- H+ [extracellular] + Pi [extracellular] => H+ [cytosol] + Pi [cytosol]. MAR05413, encoded by SLC20A1 or SLC20A2. Closed in the default model.
- ATP [cytosol] + H2O [cytosol] + 2 K+ [extracellular] + 3 Na+ [cytosol] => ADP [cytosol] + H+ [cytosol] + 2 K+ [cytosol] + 3 Na+ [extracellular] + Pi [cytosol]. MAR05429, encoded by (ATP1B4 and FXYD2 and ATP1A1) or (ATP1A2 and ATP1B2 and FXYD2) or (ATP1A2 and ATP1B3 and FXYD2) or (ATP1B4 and ATP1A3 and FXYD2) or (ATP1A3 and FXYD2 and ATP1B1) or (ATP1A3 and ATP1B2 and FXYD2) or (ATP1B3 and ATP1A3 and FXYD2) or (ATP1B4 and ATP1A4 and FXYD2) or (ATP1A4 and FXYD2 and ATP1B1) or (ATP1B2 and ATP1A4 and FXYD2) or (ATP1B3 and ATP1A4 and FXYD2) or (FXYD2 and ATP1B1 and ATP1A1) or (ATP1B2 and FXYD2 and ATP1A1) or (ATP1B3 and FXYD2 and ATP1A1) or (ATP1A2 and ATP1B4 and FXYD2) or (ATP1A2 and FXYD2 and ATP1B1). Closed in the default model.
- H+ [cytosol] + Na+ [extracellular] => H+ [extracellular] + Na+ [cytosol]. MAR05430, encoded by SLC9A3 or SLC9A1 or SLC9A2 or SLC9A5 or SLC9A4 or SLC9A9. Closed in the default model.
- K+ [cytosol] => K+ [extracellular]. MAR05433, encoded by (ABCC8 and KCNJ8) or (ABCC9 and KCNJ8) or (ABCC8 and KCNJ11) or (ABCC9 and KCNJ11). Closed in the default model.
- 2 Na+ [extracellular] + taurolithocholate [extracellular] => 2 Na+ [cytosol] + taurolithocholate [cytosol]. MAR05435, encoded by SLC10A1 or SLC10A2. PMID 11076396, 11819755, 17404808, 6384004. Closed in the default model.
- glycolithocholate [extracellular] + 2 Na+ [extracellular] => glycolithocholate [cytosol] + 2 Na+ [cytosol]. MAR05436, encoded by SLC10A1 or SLC10A2. PMID 11076396, 11819755, 17404808, 6384004.
- 2 Na+ [extracellular] + tauroursodeoxycholate [extracellular] => 2 Na+ [cytosol] + tauroursodeoxycholate [cytosol]. MAR05437, encoded by SLC10A1 or SLC10A2. PMID 11076396, 11819755, 17404808, 6384004. Closed in the default model.
- glycoursodeoxycholate [extracellular] + 2 Na+ [extracellular] => glycoursodeoxycholate [cytosol] + 2 Na+ [cytosol]. MAR05438, encoded by SLC10A1 or SLC10A2. PMID 11076396, 11819755, 17404808, 6384004. Closed in the default model.
- bilirubin [extracellular] => bilirubin [cytosol]. MAR05440, no gene assigned. PMID 12883891, 12856180, 11023036, 1554704, 18021224, 4553030, 793184, 8725559, 8781017, 12739169. Closed in the default model.
- citrate [extracellular] + H+ [extracellular] => citrate [cytosol] + H+ [cytosol]. MAR05993, no gene assigned. Closed in the default model.
- citrate [extracellular] + Na+ [extracellular] => citrate [cytosol] + Na+ [cytosol]. MAR05994, encoded by SLC13A2 or SLC13A5. Closed in the default model.
- citrate [extracellular] + 2 Na+ [extracellular] => citrate [cytosol] + 2 Na+ [cytosol]. MAR05995, encoded by SLC13A2. Closed in the default model.
- citrate [extracellular] + 3 Na+ [extracellular] => citrate [cytosol] + 3 Na+ [cytosol]. MAR05996, encoded by SLC7A6 or SLC13A3. PMID 12739168, 12915942.
- citrate [extracellular] + 4 Na+ [extracellular] => citrate [cytosol] + 4 Na+ [cytosol]. MAR05997, encoded by SLC13A5. PMID 12915942. Closed in the default model.
- Na+ [extracellular] + Pi [extracellular] => Na+ [cytosol] + Pi [cytosol]. MAR06057, encoded by SLC17A1. PMID 12811560. Closed in the default model.
- prostaglandin F2alpha [extracellular] => prostaglandin F2alpha [cytosol]. MAR06247, encoded by SLC22A2 or SLC22A3 or SLCO2A1 or SLC22A1. PMID 12883891, 12856180, 11023036, 1554704, 18021224, 4553030, 793184, 8725559, 8781017, 12739169.
- 20-hydroxy-arachidonate [cytosol] => 20-hydroxy-arachidonate [extracellular]. MAR06252, no gene assigned. PMID 12883891, 12856180, 11023036, 1554704, 18021224, 4553030, 793184, 8725559, 8781017, 12739169. Closed in the default model.
- prostaglandin D2 [extracellular] => prostaglandin D2 [cytosol]. MAR06266, encoded by SLCO2A1. PMID 12883891, 12856180, 11023036, 1554704, 18021224, 4553030, 793184, 8725559, 8781017, 12739169. Closed in the default model.
- ATP [cytosol] + H2O [cytosol] + lipoic acid [extracellular] + 2 Na+ [extracellular] => ADP [cytosol] + H+ [cytosol] + lipoic acid [cytosol] + 2 Na+ [cytosol] + Pi [cytosol]. MAR06406, encoded by SLC5A6. PMID 16415531.
- alpha-tocotrienol [cytosol] <=> alpha-tocotrienol [extracellular]. MAR06424, no gene assigned.
- gamma-tocotrienol [extracellular] => gamma-tocotrienol [cytosol]. MAR06439, no gene assigned. Closed in the default model.
- gamma-tocotrienol [cytosol] => gamma-tocotrienol [endoplasmic reticulum]. MAR06440, no gene assigned. Closed in the default model.
- gamma-tocopherol [cytosol] <=> gamma-tocopherol [extracellular]. MAR06462, no gene assigned.
- alpha-tocopherol [cytosol] <=> alpha-tocopherol [extracellular]. MAR06474, encoded by NPC1L1 and SCARB1.
- FAD [cytosol] <=> FAD [extracellular]. MAR06512, encoded by MTREX or PHPT1 or MTMR1 or PLPP1 or TRNT1 or MTMR2 or SGPP1 or MTMR6 or PLPP2 or PLPP3 or SGPP2. PMID 14977409, 17466261.
- hydrogen-cyanide [cytosol] <=> hydrogen-cyanide [extracellular]. MAR06516, no gene assigned.
- retinol [extracellular] => retinol [cytosol]. MAR06628, encoded by (RBP1 and STRA6 and RBP4) or (RBP2 and STRA6 and RBP4).